One subsystem of iGC535_Phenol (abzuniga22/gem3), a genome-scale metabolic model of Nitrosomonas europaea: 9 reactions and 7 genes.

reaction | equation | compartment | EC | gene rule | PMID
Aspartate 1-decarboxylase | L-Aspartate + H+ → Beta-Alanine + CO2 | cytosol | 4.1.1.11, 4.1.1.15 | - | -
Pantothenate synthase | Beta-Alanine + ATP + (R)-Pantoate → AMP + H+ + (R)-Pantothenate + Diphosphate | cytosol | 6.3.2.1 | ALW85_RS00415 | -
Pantothenate kinase | ATP + (R)-Pantothenate → D-4'-Phosphopantothenate + ADP + H+ | cytosol | 2.7.1.33 | ALW85_RS12830 | -
Phosphopantothenate-cysteine ligase | D-4'-Phosphopantothenate + CTP + L-Cysteine → N-((R)-4-Phosphopantothenoyl)-L-cysteine + CMP + H+ + Diphosphate | cytosol | 6.3.2.5 | ALW85_RS07655 | -
Phosphopantothenoylcysteine decarboxylase | N-((R)-4-Phosphopantothenoyl)-L-cysteine + H+ → CO2 + Pantetheine 4'-phosphate | cytosol | 4.1.1.36 | ALW85_RS07655 | -
Pantetheine-phosphate adenylyltransferase | ATP + H+ + Pantetheine 4'-phosphate → Dephospho-CoA + Diphosphate | cytosol | 2.7.7.3 | ALW85_RS05055 | -
Dephospho-CoA kinase | ATP + Dephospho-CoA → ADP + Coenzyme A + H+ | cytosol | 2.7.1.24 | ALW85_RS03145 | -
3-methyl-2-oxobutanoate hydroxymethyltransferase | 3-Methyl-2-oxobutanoate + H2O + 5,10-Methylenetetrahydrofolate → 2-Dehydropantoate + 5,6,7,8-Tetrahydrofolate | cytosol | 2.1.2.11 | ALW85_RS00410 | -
2-dehydropantoate 2-reductase | 2-Dehydropantoate + H+ + Nicotinamide adenine dinucleotide phosphate - reduced → Nicotinamide adenine dinucleotide phosphate + (R)-Pantoate | cytosol | 1.1.1.169 | ALW85_RS06890 | -

Genes: ALW85_RS03145, ALW85_RS06890, ALW85_RS00410, ALW85_RS00415, ALW85_RS12830, ALW85_RS07655, ALW85_RS05055

Subsystem: Pantothenate and CoA biosynthesis